KBase model GCF_000196115.1: Fatty acid biosynthesis
Organism: Rhodopirellula baltica SH 1
36 reactions and 27 genes.
The model file names no subsystems; reactions are grouped by the subsystem or pathway that their identifiers have in BiGG, VMH, KEGG or MetaCyc, so a group may be only a fragment of its pathway.

1. Butyryl-[acyl-carrier protein]:malonyl-CoA C-acyltransferase(decarboxylating, oxoacyl- and enoyl-reducing and thioester-hydrolysing), EC 1.3.1.10
   NADPH + 2 H+ + But-2-enoyl-[acyl-carrier protein] => NADP + Butyryl-ACP  (cytosol)
   Genes: RB11488 and RB7294 and RB10454
   KEGG R04430

2. butyryl-[acyl-carrier protein]:malonyl-[acyl-carrier-protein] C-acyltransferase (decarboxylating), EC 2.3.1.179, 2.3.1.180, 2.3.1.41
   Butyryl-ACP + Malonyl-acyl-carrierprotein- => CO2 + 3-Oxohexanoyl-[acp] + ACP  (cytosol)
   Genes: RB6272 and RB5678 and RB3714 and RB7171 and RB4527 and RB1586 and RB320
   KEGG R04952

3. (3R)-3-Hydroxyhexanoyl-[acyl-carrier-protein]:NADP+ oxidoreductase, EC 1.1.1.100, 2.3.1.85, 2.3.1.86
   NADP + D-3-Hydroxyhexanoyl-[acp] <=> NADPH + 3-Oxohexanoyl-[acp]  (cytosol)
   Genes: RB6802 and RB7081 and RB316 and RB8871 and RB9574 and RB4432 and RB6327 and RB4981
   KEGG R04953

4. [Acyl-carrier-protein] acetyltransferase
   CoA + H+ + hexadecanoyl-acp <=> Palmitoyl-CoA + ACP  (cytosol)
   Genes: RB11975 and RB314

5. Malonyl-CoA:[acyl-carrier-protein] S-malonyltransferase, EC 2.3.1.39, 2.3.1.85, 2.3.1.86
   H+ + Malonyl-CoA + ACP <=> CoA + Malonyl-acyl-carrierprotein-  (cytosol)
   Genes: RB11975 and RB314
   KEGG R01626

6. hexanoyl-[acyl-carrier protein]:malonyl-[acyl-carrier-protein] C-acyltransferase (decarboxylating), EC 2.3.1.179, 2.3.1.180, 2.3.1.41
   H+ + Hexanoyl-ACP + Malonyl-acyl-carrierprotein- => CO2 + 3-oxooctanoyl-acp + ACP  (cytosol)
   Genes: RB6272 and RB5678 and RB3714 and RB7171 and RB4527 and RB1586 and RB320
   KEGG R04957

7. (3R)-3-Hydroxyoctanoyl-[acyl-carrier-protein]:NADP+ oxidoreductase, EC 1.1.1.100, 2.3.1.85, 2.3.1.86
   NADP + (R)-3-Hydroxyoctanoyl-[acyl-carrier protein] <=> NADPH + H+ + 3-oxooctanoyl-acp  (cytosol)
   Genes: RB6802 and RB7081 and RB316 and RB8871 and RB4432 and RB9574 and RB6327 and RB4981
   KEGG R04536

8. acetyl-CoA:[acyl-carrier-protein] S-acetyltransferase, EC 2.3.1.179, 2.3.1.180, 2.3.1.38
   Acetyl-CoA + ACP <=> CoA + Acetyl-ACP  (cytosol)
   Genes: RB6272 and RB5678 and RB3714 and RB7171 and RB4527 and RB1586 and RB320
   KEGG R01624

9. Acyl-[acyl-carrier-protein]:malonyl-[acyl-carrier-protein] C-acyltransferase (decarboxylating), EC 2.3.1.179, 2.3.1.180, 2.3.1.41
   Malonyl-acyl-carrierprotein- + Acetyl-ACP => CO2 + Acetoacetyl-ACP + ACP  (cytosol)
   Genes: RB6272 and RB5678 and RB3714 and RB7171 and RB4527 and RB1586 and RB320
   KEGG R04355

10. (3R)-3-Hydroxybutanoyl-[acyl-carrier protein]:NADP+ oxidoreductase, EC 1.1.1.100, 2.3.1.85, 2.3.1.86
   NADP + (R)-3-Hydroxybutanoyl-[acyl-carrier protein] <=> NADPH + Acetoacetyl-ACP  (cytosol)
   Genes: RB6802 and RB7081 and RB316 and RB8871 and RB4432 and RB9574 and RB6327 and RB4981
   KEGG R04533

11. fatty-acyl-ACP synthase (n-C14:0ACP), mitochondrial
   H2O + 2 NADP + CO2 + Myristoyl-ACP + ACP => 2 NADPH + 2 H+ + Dodecanoyl-ACP + Malonyl-acyl-carrierprotein-  (cytosol)

12. dodecanoyl-[acyl-carrier-protein]:malonyl-[acyl-carrier-protein] C-acyltransferase (decarboxylating), EC 2.3.1.179, 2.3.1.180, 2.3.1.41
   Dodecanoyl-ACP + Malonyl-acyl-carrierprotein- => CO2 + 3-oxotetradecanoyl-acp + ACP  (cytosol)
   Genes: RB6272 and RB5678 and RB3714 and RB7171 and RB4527 and RB1586 and RB320
   KEGG R04726

13. (3R)-3-Hydroxytetradecanoyl-[acyl-carrier-protein]:NADP+ oxidoreductase, EC 1.1.1.100, 2.3.1.85, 2.3.1.86
   NADP + HMA <=> NADPH + 3-oxotetradecanoyl-acp  (cytosol)
   Genes: RB6802 and RB7081 and RB316 and RB8871 and RB4432 and RB9574 and RB6327 and RB4981
   KEGG R04566

14. Decanoyl-[acyl-carrier protein]:malonyl-[acyl-carrier-protein] C-acyltransferase (decarboxylating), EC 2.3.1.179, 2.3.1.180, 2.3.1.41
   Decanoyl-ACP + Malonyl-acyl-carrierprotein- => CO2 + 3-oxododecanoyl-acp + ACP  (cytosol)
   Genes: RB6272 and RB5678 and RB3714 and RB7171 and RB4527 and RB1586 and RB320
   KEGG R04963

15. (3R)-3-Hydroxydodecanoyl-[acyl-carrier-protein]:NADP+ oxidoreductase, EC 1.1.1.100, 2.3.1.85, 2.3.1.86
   NADP + D-3-Hydroxydodecanoyl-[acp] <=> NADPH + 3-oxododecanoyl-acp  (cytosol)
   Genes: RB6802 and RB7081 and RB316 and RB8871 and RB4432 and RB9574 and RB6327 and RB4981
   KEGG R04964

16. Tetradecanoyl-[acyl-carrier protein]:malonyl-[acyl-carrier-protein] C-acyltransferase (decarboxylating), EC 2.3.1.179, 2.3.1.180, 2.3.1.41
   Myristoyl-ACP + Malonyl-acyl-carrierprotein- => CO2 + 3-oxohexadecanoyl-acp + ACP  (cytosol)
   Genes: RB6272 and RB5678 and RB3714 and RB7171 and RB4527 and RB1586 and RB320
   KEGG R04968

17. (3R)-3-Hydroxypalmitoyl-[acyl-carrier-protein]:NADP+ oxidoreductase, EC 1.1.1.100, 2.3.1.85, 2.3.1.86
   NADP + R-3-hydroxypalmitoyl-acyl-carrierprotein- <=> NADPH + 3-oxohexadecanoyl-acp  (cytosol)
   Genes: RB6802 and RB7081 and RB316 and RB8871 and RB4432 and RB9574 and RB6327 and RB4981
   KEGG R04543

18. Octanoyl-[acyl-carrier protein]:malonyl-[acyl-carrier-protein] C-acyltransferase (decarboxylating), EC 2.3.1.179, 2.3.1.180, 2.3.1.41
   Octanoyl-ACP + Malonyl-acyl-carrierprotein- => CO2 + 3-oxodecanoyl-acp + ACP  (cytosol)
   Genes: RB6272 and RB5678 and RB3714 and RB7171 and RB4527 and RB1586 and RB320
   KEGG R04960

19. (3R)-3-Hydroxydecanoyl-[acyl-carrier-protein]:NADP+ oxidoreductase, EC 1.1.1.100, 2.3.1.85, 2.3.1.86
   NADP + (R)-3-Hydroxydecanoyl-[acyl-carrier protein] <=> NADPH + H+ + 3-oxodecanoyl-acp  (cytosol)
   Genes: RB6802 and RB7081 and RB316 and RB8871 and RB9574 and RB4432 and RB6327 and RB4981
   KEGG R04534

20. biotin-carboxyl-carrier-protein:carbon-dioxide ligase (ADP-forming), EC 6.3.4.14
   ATP + H2CO3 + Holo-[carboxylase] <=> ADP + Phosphate + H+ + Carboxybiotin-carboxyl-carrier protein  (cytosol)
   Genes: RB8550 and RB8548
   KEGG R04385

21. Dodecanoyl-[acyl-carrier protein]:malonyl-CoA C-acyltransferase(decarboxylating, oxoacyl- and enoyl-reducing), EC 1.3.1.9, 2.3.1.86
   NADH + 2 H+ + (2E)-Dodecenoyl-[acp] => NAD + Dodecanoyl-ACP  (cytosol)
   Genes: RB8125 and RB10790
   KEGG R04724

22. Tetradecanoyl-[acyl-carrier protein]:malonyl-CoA C-acyltransferase(decarboxylating, oxoacyl- and enoyl-reducing and thioester-hydrolysing), EC 1.3.1.10, 2.3.1.85
   NADPH + 2 H+ + (2E)-Tetradecenoyl-[acp] => NADP + Myristoyl-ACP  (cytosol)
   Genes: RB11488 and RB7294 and RB10454
   KEGG R04967

23. Decanoyl-[acyl-carrier protein]:malonyl-CoA C-acyltransferase(decarboxylating, oxoacyl- and enoyl-reducing), EC 1.3.1.9, 2.3.1.86
   NADH + 2 H+ + (2E)-Decenoyl-[acp] => NAD + Decanoyl-ACP  (cytosol)
   Genes: RB8125 and RB10790
   KEGG R04961

24. Decanoyl-[acyl-carrier protein]:malonyl-CoA C-acyltransferase(decarboxylating, oxoacyl- and enoyl-reducing and thioester-hydrolysing), EC 1.3.1.10, 2.3.1.85
   NADPH + 2 H+ + (2E)-Decenoyl-[acp] => NADP + Decanoyl-ACP  (cytosol)
   Genes: RB11488 and RB7294 and RB10454
   KEGG R04962

25. Butyryl-[acyl-carrier protein]:malonyl-CoA C-acyltransferase(decarboxylating, oxoacyl- and enoyl-reducing), EC 1.3.1.9, 2.3.1.86
   NADH + 2 H+ + But-2-enoyl-[acyl-carrier protein] => NAD + Butyryl-ACP  (cytosol)
   Genes: RB8125 and RB10790
   KEGG R04429

26. rxn07579, EC 1.3.1.-, 1.3.1.9
   NADH + H+ + (2E)-Octadecenoyl-[acp] <=> NAD + Stearoyl-[acyl-carrier protein]  (cytosol)
   Genes: RB8125 and RB10790
   KEGG R07765

27. fatty-acid--CoA ligase (hexadecenoate), peroxisomal
   ATP + CoA + hexadecenoate => PPi + AMP + Hexadecenoyl-CoA  (cytosol)
   Genes: RB8524 and RB2103 and RB386

28. Hexanoyl-[acyl-carrier protein]:oxoacyl- and enoyl-reducing and thioester-hydrolysing), EC 1.3.1.10, 1.3.1.39, 2.3.1.85
   NADPH + H+ + (2E)-Hexenoyl-[acp] => NADP + Hexanoyl-ACP  (cytosol)
   Genes: RB11488 and RB7294 and RB10454
   KEGG R04956

29. Octanoyl-[acyl-carrier protein]:malonyl-CoA C-acyltransferase(decarboxylating, oxoacyl- and enoyl-reducing), EC 1.3.1.9, 2.3.1.86
   NADH + H+ + (2E)-Octenoyl-[acp] => NAD + Octanoyl-ACP  (cytosol)
   Genes: RB8125 and RB10790
   KEGG R04958

30. Palmitate:CoA ligase (AMP-forming), EC 6.2.1.3
   ATP + CoA + Palmitate => PPi + AMP + H+ + Palmitoyl-CoA  (cytosol)
   Genes: RB8524 and RB2103 and RB386
   KEGG R01280

31. Hexadecanoyl-[acyl-carrier protein:malonyl-CoA C-acyltransferase(decarboxylating, oxoacyl- and enoyl-reducing and thioester-hydrolysing), EC 1.3.1.10, 2.3.1.85
   NADPH + H+ + (2E)-Hexadecenoyl-[acp] => NADP + hexadecanoyl-acp  (cytosol)
   Genes: RB11488 and RB7294 and RB10454
   KEGG R04970

32. Dodecanoyl-[acyl-carrier protein]: malonyl-CoA C-acyltransferase(decarboxylating, oxoacyl- and enoyl-reducing and thioester-hydrolysing), EC 1.3.1.10, 1.3.1.39, 2.3.1.85
   NADPH + 2 H+ + (2E)-Dodecenoyl-[acp] => NADP + Dodecanoyl-ACP  (cytosol)
   Genes: RB11488 and RB7294 and RB10454
   KEGG R04725

33. Hexadecanoyl-[acyl-carrier protein]:malonyl-CoA C-acyltransferase(decarboxylating, oxoacyl- and enoyl-reducing), EC 1.3.1.9, 2.3.1.86
   NADH + H+ + (2E)-Hexadecenoyl-[acp] => NAD + hexadecanoyl-acp  (cytosol)
   Genes: RB8125 and RB10790
   KEGG R04969

34. Tetradecanoyl-[acyl-carrier protein]:malonyl-CoA C-acyltransferase(decarboxylating, oxoacyl- and enoyl-reducing), EC 1.3.1.9, 2.3.1.86
   NADH + 2 H+ + (2E)-Tetradecenoyl-[acp] => NAD + Myristoyl-ACP  (cytosol)
   Genes: RB8125 and RB10790
   KEGG R04966

35. Octanoyl-[acyl-carrier protein]:malonyl-CoA C-acyltransferase(decarboxylating, oxoacyl- and enoyl-reducing and thioester-hydrolysing), EC 1.3.1.10, 1.3.1.39, 2.3.1.85
   NADPH + H+ + (2E)-Octenoyl-[acp] => NADP + Octanoyl-ACP  (cytosol)
   Genes: RB11488 and RB7294 and RB10454
   KEGG R04959

36. Hexanoyl-[acyl-carrier protein]:malonyl-CoA C-acyltransferase(decarboxylating, oxoacyl- and enoyl-reducing), EC 1.3.1.9, 2.3.1.86
   NADH + H+ + (2E)-Hexenoyl-[acp] => NAD + Hexanoyl-ACP  (cytosol)
   Genes: RB8125 and RB10790
   KEGG R04955